Escherichia coli str. K-12 substr. MG1655 (macsbio/efmviz): Transport, Inner Membrane
Organism: Escherichia coli
9 reactions and 8 genes.

1. 2,3-diaminopropionate transport in via proton symport
   2,3-diaminopropionate [periplasm] + H+ [periplasm] => 2,3-diaminopropionate [cytosol] + H+ [cytosol]

2. D-glucose transport via ABC system (periplasm), EC 3.6.3.17
   ATP [cytosol] + D-Glucose [periplasm] + H2O [cytosol] => ADP [cytosol] + D-Glucose [cytosol] + H+ [cytosol] + Phosphate [cytosol]
   Genes: mglA and mglB and mglC

3. Glycerol-3-phosphate : phosphate antiporter (periplasm)
   Glycerol 3-phosphate [periplasm] + Phosphate [cytosol] => Glycerol 3-phosphate [cytosol] + Phosphate [periplasm]
   Genes: glpT

4. Succinate transport out via proton antiport (periplasm)
   H+ [periplasm] + Succinate [cytosol] => H+ [cytosol] + Succinate [periplasm]

5. Acetate reversible transport via proton symport (periplasm)
   Acetate [cytosol] + H+ [cytosol] => Acetate [periplasm] + H+ [periplasm]

6. D-lactate transport via proton symport (periplasm)
   H+ [cytosol] + D-Lactate [cytosol] => H+ [periplasm] + D-Lactate [periplasm]
   Genes: lldP or glcA

7. Ethanol reversible transport via proton symport (periplasm)
   Ethanol [cytosol] + H+ [cytosol] => Ethanol [periplasm] + H+ [periplasm]

8. Glycerol transport via channel (periplasm)
   Glycerol [periplasm] => Glycerol [cytosol]
   Genes: glpF (can also be spontaneous)

9. H2O transport via diffusion (periplasm)
   H2O [cytosol] => H2O [periplasm]
   Genes: aqpZ (can also be spontaneous)

Genes: mglA, mglB, mglC, glpT, lldP, glcA, glpF, aqpZ